Butanoate metabolism in an organism or community that the file does not name
Subsystem of Leaf405 (apachecolab/GEM-Generation-Pipeline), a genome-scale metabolic model of an organism or community that the file does not name. It holds 12 reactions and 11 genes.

reaction | equation | compartment | EC | gene rule | PMID
ACOAD2: Acyl-CoA dehydrogenase (hexanoyl-CoA) | H+ + Trans-Hex-2-enoyl-CoA + NADH <=> Hexanoyl-CoA (n-C6:0CoA) + NAD+ | cytosol | 1.3.1.44 | WP_055983382.1 | -
BDH: 3-HYDROXYBUTYRATE-DEHYDROGENASE-RXN | (R)-3-Hydroxybutanoate + NAD+ <=> Acetoacetate + H+ + NADH | cytosol | 1.1.1.30 | WP_055988072.1 | -
BTDD_RR: R R  butanediol dehydrogenase | R R 2 3 Butanediol + NAD+ <=> R Acetoin + H+ + NADH | cytosol | 1.1.1.4 | WP_055979128.1 or WP_055982001.1 | -
ACTD: Acetoin dehydrogenase | R Acetoin + NAD+ => Diacetyl + H+ + NADH | cytosol | 1.1.1.303 | WP_055979793.1 or WP_055988296.1 | -
HBCHLR: (3R)-3-Hydroxybutanoyl-CoA hydro-lyase | (R)-3-Hydroxybutyryl-CoA <=> Crotonoyl-CoA + H_2O | cytosol | 4.2.1.55 | WP_082504887.1 | -
ACOAD1: Acyl-CoA dehydrogenase (butanoyl-CoA) | Crotonoyl-CoA + H+ + NADH => Butanoyl-CoA + NAD+ | cytosol | 1.3.1.44, 1.3.1.9, 1.3.99.2 | WP_055983382.1 or WP_055986913.1 or WP_055987040.1 | -
ACOAD1f: Acyl-CoA dehydrogenase (butanoyl-CoA) | Butanoyl-CoA + FAD => Crotonoyl-CoA + FADH2 | cytosol | 1.3.3.6, 1.3.8.1, 1.3.8.7, 1.3.99.-, 1.3.99.3 | WP_055983382.1 | -
ACOAD1fr: Acyl-CoA dehydrogenase (butanoyl-CoA) | Crotonoyl-CoA + FADH2 => Butanoyl-CoA + FAD | cytosol | - | WP_055983382.1 | -
VACOAI: Vinylacetyl-CoA Delta-isomerase | Vinylacetyl-CoA <=> Crotonoyl-CoA | cytosol | 5.3.3.3 | - | -
HMGL: Hydroxymethylglutaryl-CoA lyase | Hydroxymethylglutaryl CoA => Acetoacetate + Acetyl-CoA | cytosol | 4.1.3.4 | WP_055985589.1 | -
BUTCT: Acetyl-CoA:butyrate-CoA transferase | Acetyl-CoA + Butyrate (n-C4:0) => Acetate + Butanoyl-CoA | cytosol | 2.8.3.8 | WP_055981356.1 | -
HXCT: Acetyl-CoA:hexanoate-CoA transferase | Acetyl-CoA + Hexanoate (n-C6:0) => Acetate + Hexanoyl-CoA (n-C6:0CoA) | cytosol | 2.8.3.8 | WP_055981356.1 | -